Novobiocin biosynthesis - Synechococcus elongatus UTEX 2973
KEGG pathway syu00401
Organism: Synechococcus elongatus UTEX 2973 (Prokaryotes > Bacteria > Cyanobacteriota > Synechococcus)
Genes are placed on KEGG's reference pathway by orthology. The organism may not use every step.
Class: Metabolism > Biosynthesis of other secondary metabolites

Reactions
* L-Tyrosine <=> 3-(4-Hydroxyphenyl)pyruvate. L-Tyrosine + 2-Oxoglutarate <=> 3-(4-Hydroxyphenyl)pyruvate + L-Glutamate (R00734, EC 2.6.1.1, 2.6.1.9). Catalysed by aspartate aminotransferase: M744_03485; histidinol-phosphate aminotransferase: M744_11535.
